# Cardiolipin Biosynthesis CL(14:0/22:6(4Z,7Z,10Z,13Z,16Z,19Z)/20:5(5Z,8Z,11Z,14Z,17Z)/16:1(9Z)) (SMP0661992)

Organism: Rattus norvegicus
Category: Metabolite Pathway / Metabolic

## Summary
Cardiolipin (CL) is an important component of the inner mitochondrial membrane where it constitutes about 20% of the total lipid composition. It is essential for the optimal function of numerous enzymes that are involved in mitochondrial energy metabolism (Wikipedia). Cardiolipin biosynthesis occurs mainly in the mitochondria, but there also exists an alternative synthesis route for CDP-diacylglycerol that takes place in the endoplasmic reticulum. This second route may supplement this pathway. All membrane-localized enzymes are coloured dark green in the image. First, dihydroxyacetone phosphate (or glycerone phosphate) from glycolysis is used by the cytosolic enzyme glycerol-3-phosphate dehydrogenase [NAD(+)] to synthesize sn-glycerol 3-phosphate. Second, the mitochondrial outer membrane enzyme glycerol-3-phosphate acyltransferase esterifies an acyl-group to the sn-1 position of sn-glycerol 3-phosphate to form 1-acyl-sn-glycerol 3-phosphate (lysophosphatidic acid or LPA). Third, the enzyme 1-acyl-sn-glycerol-3-phosphate acyltransferase converts LPA into phosphatidic acid (PA or 1,2-diacyl-sn-glycerol 3-phosphate) by esterifying an acyl-group to the sn-2 position of the glycerol backbone. PA is then transferred to the inner mitochondrial membrane to continue cardiolipin synthesis. Fourth, magnesium-dependent phosphatidate cytidylyltransferase catalyzes the conversion of PA into CDP-diacylglycerol. Fifth, CDP-diacylglycerol--glycerol-3-phosphate 3-phosphatidyltransferase synthesizes phosphatidylglycerophosphate (PGP). Sixth, phosphatidylglycerophosphatase and protein-tyrosine phosphatase dephosphorylates PGP to form phosphatidylglycerol (PG). Last, cardiolipin synthase catalyzes the synthesis of cardiolipin by transferring a phosphatidyl group from a second CDP-diacylglycerol to PG. It requires a divalent metal cation cofactor.

## References
PMID 15057822, PMID 22673903, PMID 15489334, PMID 15632090